Tepidimicrobiaceae_MAG_02_testmultiplegenomes (TheMEMOLab/SalmonMicrobialGenomeAtlas_SMGA): Ubiquinone and other terpenoid-quinone biosynthesis
Organism: an organism or community that the file does not name
13 reactions and 5 genes.
The model file names no subsystems; reactions are grouped by the subsystem or pathway that their identifiers have in BiGG, VMH, KEGG or MetaCyc, so a group may be only a fragment of its pathway.

1. L tyrosine 2 oxoglutarate aminotransferase, EC 2.6.1.1, 2.6.1.5, 2.6.1.57
   2-Oxoglutarate + L-Tyrosine ⇌ L-Glutamate + 3-(4-Hydroxyphenyl)pyruvate  (cytosol)
   Genes: (Tepidimicrobiaceae_MAG_02__testmultiplegenomes.RAST.CDS.39 or Tepidimicrobiaceae_MAG_02__testmultiplegenomes.RAST.CDS.2089 or Tepidimicrobiaceae_MAG_02__testmultiplegenomes.RAST.CDS.2739) or (Tepidimicrobiaceae_MAG_02__testmultiplegenomes.RAST.CDS.1678 and Tepidimicrobiaceae_MAG_02__testmultiplegenomes.RAST.CDS.1678)

2. chorismate pyruvate lyase 4 hydroxybenzoate forming, EC 4.1.3.40
   Chorismate → Pyruvate + 4-Hydroxybenzoate  (cytosol)
   Genes: unknown gene

3. all trans octaprenyl diphosphate 4 hydroxybenzoate 3 octaprenyltransferase, EC 2.5.1.-, 2.5.1.39
   4-Hydroxybenzoate + All-trans-Octaprenyl diphosphate → H+ + Diphosphate + 3-Octaprenyl-4-hydroxybenzoate  (cytosol)
   Genes: unknown gene

4. 3 octaprenyl 4 hydroxybenzoate carboxy lyase, EC 4.1.1.-
   H+ + 3-Octaprenyl-4-hydroxybenzoate → CO2 + 2-Octaprenylphenol  (cytosol)
   Genes: unknown gene

5. R04987, EC 1.14.13.-
   H+ + NADPH + O2 + 2-Octaprenylphenol → H2O + NADP+ + 2-Octaprenyl-6-hydroxyphenol  (cytosol)
   Genes: Tepidimicrobiaceae_MAG_02__testmultiplegenomes.RAST.CDS.2422

6. S adenosyl L methionine 3 all trans octaprenylbenzene 1 2 diol 2 O methyltransferase, EC 2.1.1.222
   S-Adenosyl-L-methionine + 2-Octaprenyl-6-hydroxyphenol → H+ + S-Adenosyl-L-homocysteine + 2-Octaprenyl-6-methoxyphenol  (cytosol)
   Genes: unknown gene

7. R04989, EC 1.14.13.-
   NADPH + O2 + 2-Octaprenyl-6-methoxyphenol → H2O + H+ + NADP+ + 2-Octaprenyl-6-methoxy-1,4-benzoquinone  (cytosol)
   Genes: unknown gene

8. R_rxn03397, EC 2.1.1.201
   S-Adenosyl-L-methionine + 2-Octaprenyl-6-methoxy-1,4-benzoquinone → H+ + S-Adenosyl-L-homocysteine + 2-Octaprenyl-3-methyl-6-methoxy-1,4-benzoquinone  (cytosol)
   Genes: unknown gene

9. 2 Octaprenyl 3 methyl 6 methoxy 1 4 benzoquinone NADPH2 oxygen oxidoreductase, EC 1.14.13.-
   H+ + NADPH + O2 + 2-Octaprenyl-3-methyl-6-methoxy-1,4-benzoquinone → H2O + NADP+ + ocmhmxbq  (cytosol)
   Genes: unknown gene

10. R05614, EC 2.1.1.64
   S-Adenosyl-L-methionine + ocmhmxbq → H+ + S-Adenosyl-L-homocysteine + Ubiquinone-8  (cytosol)
   Genes: unknown gene

11. chorismate hydroxymutase, EC 5.4.4.2, 5.4.99.6
   Chorismate → Isochorismate  (cytosol)
   Genes: unknown gene

12. 1R 6R 6 hydroxy 2 succinylcyclohexa 2 4 diene 1 carboxylate hydrolyase 2 succinylbenzoate forming, EC 4.2.1.113
   2-Succinyl-6-hydroxy-2,4-cyclohexadiene-1-carboxylate → H2O + O-Succinylbenzoate  (cytosol)
   Genes: unknown gene

13. O Succinylbenzoate CoA ligase AMP forming, EC 6.2.1.26
   ATP + CoA + O-Succinylbenzoate → H+ + Diphosphate + AMP + O-Succinylbenzoyl-CoA  (cytosol)
   Genes: unknown gene

Genes: Tepidimicrobiaceae_MAG_02__testmultiplegenomes.RAST.CDS.39, Tepidimicrobiaceae_MAG_02__testmultiplegenomes.RAST.CDS.2089, Tepidimicrobiaceae_MAG_02__testmultiplegenomes.RAST.CDS.2739, Tepidimicrobiaceae_MAG_02__testmultiplegenomes.RAST.CDS.1678, Tepidimicrobiaceae_MAG_02__testmultiplegenomes.RAST.CDS.2422